Organism: Rattus norvegicus
Category: Metabolic

## Steps
1. NADH + Dihydroxyacetone phosphate + Hydrogen Ion => NAD + Glycerol 3-phosphate; enzyme: Glycerol-3-phosphate dehydrogenase [NAD(+)], cytoplasmic (Gpd1l)
2. Docosanoyl-CoA + Glycerol 3-phosphate => Coenzyme A + LPA(22:0/0:0); enzyme: Glycerol-3-phosphate acyltransferase 2, mitochondrial (Gpat2)
3. Transport: LPA(22:0/0:0) [Mitochondrial Outer Membrane] => LPA(22:0/0:0) [Endoplasmic Reticulum Membrane]
4. Heptadecanoyl-CoA + LPA(22:0/0:0) => Coenzyme A + PA(22:0/17:0); enzyme: 1-acylglycerol-3-phosphate O-acyltransferase 1
5. Water + PA(22:0/17:0) => Phosphate + DG(22:0/17:0/0:0); enzyme: Lipin 2
6. Isotridecanoyl-CoA + DG(22:0/17:0/0:0) => Coenzyme A + TG(22:0/17:0/i-13:0); enzyme: Diacylglycerol O-acyltransferase (Dgat1)

## Linked pathways
Glycolysis via Dihydroxyacetone phosphate

## Proteins
Glycerol-3-phosphate dehydrogenase [NAD(+)] (Gpd1l, D3ZAP9); Glycerol-3-phosphate acyltransferase 2, mitochondrial (Gpat2, D3ZI76); 1-acylglycerol-3-phosphate O-acyltransferase 1; Lipin 2; Diacylglycerol O-acyltransferase 1 (Dgat1, Q9ERM3)

## Metabolites
Coenzyme A; DG(22:0/17:0/0:0); Dihydroxyacetone phosphate; Docosanoyl-CoA; Glycerol 3-phosphate; Heptadecanoyl-CoA; Hydrogen Ion; Isotridecanoyl-CoA; LPA(22:0/0:0); NAD; NADH; PA(22:0/17:0); Phosphate; TG(22:0/17:0/i-13:0); Water

## Summary
A triglyceride (TG, triacylglycerol, TAG, or triacylglyceride) is an ester derived from glycerol and three fatty acids. Triglycerides are the main constituents of body fat in humans and other animals, as well as vegetable fat. They are also present in the blood to enable the bidirectional transference of adipose fat and blood glucose from the liver, and are a major component of human skin oils (Wikipedia). De novo biosynthesis of triglycerides is also known as the phosphatidic acid pathway, and it is mainly associated with the liver and adipose tissue. All membrane-localized enzymes are coloured dark green in the image. First, dihydroxyacetone phosphate (or glycerone phosphate) from glycolysis is used by the cytosolic enzyme glycerol-3-phosphate dehydrogenase [NAD(+)] to synthesize sn-glycerol 3-phosphate. Second, the mitochondrial outer membrane enzyme glycerol-3-phosphate acyltransferase esterifies an acyl-group to the sn-1 position of sn-glycerol 3-phosphate to form 1-acyl-sn-glycerol 3-phosphate (lysophosphatidic acid or LPA). The next three steps are localized to the endoplasmic reticulum membrane. The enzyme 1-acyl-sn-glycerol-3-phosphate acyltransferase converts LPA into phosphatidic acid (1,2-diacyl-sn-glycerol 3-phosphate) by esterifying an acyl-group to the sn-2 position of the glycerol backbone. Next, magnesium-dependent phosphatidate phosphatase catalyzes the conversion of phosphatidic acid into diacylglycerol. Last, the enzyme diacylglycerol O-acyltransferase synthesizes triacylglycerol from diacylglycerol and a fatty acyl-CoA.

Pathway: De Novo Triacylglycerol Biosynthesis TG(22:0/17:0/i-13:0) (SMP0106144, PW107185)